ecoli_k12-draft (kshitijtandon/fisabio-gapseq-workshop): L-threonine degradation II
Organism: an organism or community that the file does not name
3 reactions and 2 genes.

1. Acetyl-CoA:glycine C-acetyltransferase, EC 2.3.1.29
   Acetyl-CoA + Glycine <=> CoA + 2-Amino-acetoacetate  (cytosol)
   Genes: NP_418074.1

2. Acetyl-CoA:glycine C-acetyltransferase, EC 2.3.1.29
   Acetyl-CoA + Glycine <=> CoA + L-2-Amino-acetoacetate  (cytosol)
   Genes: NP_418074.1

3. L-Threonine:NAD+ oxidoreductase, EC 1.1.1.103
   NAD + L-Threonine => H+ + NADH + L-2-Amino-acetoacetate  (cytosol)
   Genes: NP_418073.1